ethylene glycol biosynthesis (engineered) in an organism or community that the file does not name
Subsystem of filtered-Reactions.tbl (DriesClose/Validation-PaRMMoSaHN), a genome-scale metabolic model of an organism or community that the file does not name. It holds 5 reactions and 6 genes.

1. Ethanol:NADP+ oxidoreductase (rxn00536_c0), EC 1.1.1.2
   NADP + Ethanol <=> H+ + NADPH + Acetaldehyde  (cytosol)
   Genes: KDHFCO_12640
   KEGG R00746; MetaNetX MNXR95726

2. Glycerol:NADP+ oxidoreductase (rxn00765_c0), EC 1.1.1.21, 1.1.1.139
   NADP + Glycerol <=> H+ + NADPH + D-Glyceraldehyde  (cytosol)
   Genes: KDHFCO_01455 or KDHFCO_01865 or KDHFCO_06540 or KDHFCO_10675 or KDHFCO_12640
   KEGG R01041; MetaNetX MNXR95711

3. D-Xylonate hydro-lyase (rxn01753_c0), EC 4.2.1.82
   D-Xylonate => H2O + 2-Dehydro-3-deoxy-D-xylonate  (cytosol)
   Genes: KDHFCO_06695
   KEGG R02429; MetaNetX MNXR107501

4. indole-3-ethanol:NADP+ oxidoreductase (rxn01939_c0), EC 1.1.1.2
   NADP + Tryptophol <=> H+ + NADPH + Indoleacetaldehyde  (cytosol)
   Genes: KDHFCO_12640
   KEGG R02680; MetaNetX MNXR107662

5. 6-Hydroxyhexanoate:NADP+ oxidoreductase (rxn03546_c0), EC 1.1.1.2
   NADP + 6-Hydroxyhexanoate <=> H+ + NADPH + 6-Oxohexanoate  (cytosol)
   Genes: KDHFCO_12640
   KEGG R05231; MetaNetX MNXR109407